# Metabolic pathways - Aquabacter sp. L1I39 (part 5 of 8)
KEGG pathway aqi01100
Organism: Aquabacter sp. L1I39 (Prokaryotes > Bacteria > Alphaproteobacteria > Aquabacter)
The steps and any description are KEGG's general ones. This genome's genes are matched to them by orthology.

CMP-KDO biosynthesis, ribulose-5P => CMP-KDO (module M00063, partly present)
(2) D-Arabinose 5-phosphate <=> 3-Deoxy-D-manno-octulosonate 8-phosphate. 3-Deoxy-D-manno-octulosonate 8-phosphate + Orthophosphate <=> Phosphoenolpyruvate + D-Arabinose 5-phosphate + H2O (R03254, EC 2.5.1.55). Catalysed by 2-dehydro-3-deoxyphosphooctonate aldolase (KDO 8-P synthase): kdsA (J5J86_06655).
(3) 3-Deoxy-D-manno-octulosonate 8-phosphate <=> 3-Deoxy-D-manno-octulosonate. Reaction R03350. No gene is listed for this step.
(4) 3-Deoxy-D-manno-octulosonate <=> CMP-3-deoxy-D-manno-octulosonate. CTP + 3-Deoxy-D-manno-octulosonate <=> Diphosphate + CMP-3-deoxy-D-manno-octulosonate (R03351, EC 2.7.7.38). Catalysed by 3-deoxy-manno-octulosonate cytidylyltransferase (CMP-KDO synthetase): J5J86_06650.

Isoleucine biosynthesis, pyruvate => 2-oxobutanoate (module M00535, partly present)
(1) Pyruvate <=> (R)-2-Methylmalate. Reaction R07399. No gene is listed for this step.
(2) (R)-2-Methylmalate <=> 2-Methylmaleate. (R)-2-Methylmalate <=> 2-Methylmaleate + H2O (R03896, EC 4.2.1.35). Catalysed by 3-isopropylmalate/(R)-2-methylmalate dehydratase large subunit: leuC; 3-isopropylmalate/(R)-2-methylmalate dehydratase small subunit: leuD.
(3) 2-Methylmaleate <=> D-erythro-3-Methylmalate. 2-Methylmaleate + H2O <=> D-erythro-3-Methylmalate (R03898, EC 4.2.1.35). Catalysed by 3-isopropylmalate/(R)-2-methylmalate dehydratase large subunit: leuC; 3-isopropylmalate/(R)-2-methylmalate dehydratase small subunit: leuD.
(4) D-erythro-3-Methylmalate <=> 2-Oxobutanoate. 2-Oxobutanoate + CO2 + NADH + H+ <=> D-erythro-3-Methylmalate + NAD+ (R00994, EC 1.1.1.85). Catalysed by 3-isopropylmalate dehydrogenase: leuB.

Nicotinate degradation, nicotinate => fumarate (module M00622, partly present)
(1) Nicotinate <=> 6-Hydroxynicotinate. Nicotinate + H2O + 2 Ferricytochrome <=> 6-Hydroxynicotinate + 2 Ferrocytochrome + 2 H+ (R09473, EC 1.17.2.1). Catalysed by nicotinate dehydrogenase subunit A: J5J86_03150, J5J86_17330, J5J86_19215; nicotinate dehydrogenase subunit B: J5J86_19210.
(2) 6-Hydroxynicotinate <=> 2,5-Dihydroxypyridine. Reaction R08764. No gene is listed for this step.
(3) 2,5-Dihydroxypyridine <=> N-Formylmaleamic acid. Reaction R09125. No gene is listed for this step.
(4) N-Formylmaleamic acid <=> Maleamate. Reaction R09126. No gene is listed for this step.
(5) Maleamate <=> Maleic acid. Maleic acid + Ammonia <=> Maleamate + H2O (R03540, EC 3.5.1.107). Catalysed by maleamate amidohydrolase: J5J86_01975.
(6) Maleic acid <=> Fumarate (R01087, EC 5.2.1.1). Catalysed by maleate isomerase: J5J86_02530.

Guanine ribonucleotide degradation, GMP => Urate (module M00959, partly present)
(1) GMP <=> Guanosine. GMP + H2O <=> Guanosine + Orthophosphate (R01227, EC 3.1.3.5). Catalysed by 5'/3'-nucleotidase: surE.
(2) Guanosine <=> Guanine. Guanosine + Orthophosphate <=> Guanine + alpha-D-Ribose 1-phosphate (R02147, EC 2.4.2.1). Catalysed by purine-nucleoside/S-methyl-5'-thioadenosine phosphorylase / adenosine deaminase: pgeF.
(3) Guanine <=> Xanthine. Guanine + H2O <=> Xanthine + Ammonia (R01676, EC 3.5.4.3). Catalysed by guanine deaminase: guaD (J5J86_04675).
(4) Xanthine <=> Urate. Reaction R02103 or R02107. No gene is listed for this step.

Methanofuran biosynthesis (module M00935, partly present)
(1) D-Glyceraldehyde 3-phosphate <=> (5-Formylfuran-3-yl)methyl phosphate. (5-Formylfuran-3-yl)methyl phosphate + Orthophosphate + 2 H2O <=> 2 D-Glyceraldehyde 3-phosphate (R10935, EC 4.2.3.153). Catalysed by (5-formylfuran-3-yl)methyl phosphate synthase: J5J86_11890.
(2) (5-Formylfuran-3-yl)methyl phosphate <=> [5-(Aminomethyl)furan-3-yl]methyl phosphate. Reaction R11038. No gene is listed for this step.
(3) [5-(Aminomethyl)furan-3-yl]methyl phosphate <=> [5-(Aminomethyl)furan-3-yl]methyl diphosphate. [5-(Aminomethyl)furan-3-yl]methyl phosphate + ATP <=> [5-(Aminomethyl)furan-3-yl]methyl diphosphate + ADP (R11039, EC 2.7.4.31). Catalysed by 5-(aminomethyl)-3-furanmethanol phosphate kinase: J5J86_11910.
(4) New starting compound: L-Tyrosine <=> Tyramine. Reaction R00736. No gene is listed for this step.
(5) Tyramine <=> gamma-Glutamyltyramine. ATP + Tyramine + L-Glutamate <=> ADP + Orthophosphate + gamma-Glutamyltyramine (R10902, EC 6.3.4.24). Catalysed by tyramine---L-glutamate ligase: J5J86_23740.
(6) [5-(Aminomethyl)furan-3-yl]methyl diphosphate + gamma-Glutamyltyramine <=> (4-{4-[2-(gamma-L-Glutamylamino)ethyl]phenoxymethyl}furan-2-yl)methanamine. Reaction R11040. No gene is listed for this step.

Thiamine salvage pathway, HMP/HET => TMP (module M00899, partly present)
(1) 5-(2-Hydroxyethyl)-4-methylthiazole <=> 4-Methyl-5-(2-phosphooxyethyl)thiazole. Reaction R04448. No gene is listed for this step.
(2) New starting compound: 4-Amino-5-hydroxymethyl-2-methylpyrimidine <=> 4-Amino-2-methyl-5-(phosphooxymethyl)pyrimidine. ATP + 4-Amino-5-hydroxymethyl-2-methylpyrimidine <=> ADP + 4-Amino-2-methyl-5-(phosphooxymethyl)pyrimidine (R03471, EC 2.7.1.49). Catalysed by hydroxymethylpyrimidine/phosphomethylpyrimidine kinase: thiD.
(3) 4-Amino-2-methyl-5-(phosphooxymethyl)pyrimidine <=> 4-Amino-5-hydroxymethyl-2-methylpyrimidine diphosphate. Reaction R04509 (thiD), as in step 7 of module M00895.
(4) 4-Amino-5-hydroxymethyl-2-methylpyrimidine diphosphate + 4-Methyl-5-(2-phosphooxyethyl)thiazole <=> Thiamin monophosphate. 4-Amino-5-hydroxymethyl-2-methylpyrimidine diphosphate + 4-Methyl-5-(2-phosphooxyethyl)thiazole <=> Diphosphate + Thiamin monophosphate (R03223, EC 2.5.1.3). Catalysed by thiamine-phosphate pyrophosphorylase: J5J86_00165, J5J86_13620, thiE.

CDP-Tyv biosynthesis, Glc-1P => CDP-Par => CDP-Tyv (module M01029, partly present)
(1) D-Glucose 1-phosphate <=> CDP-glucose. CTP + D-Glucose 1-phosphate <=> Diphosphate + CDP-glucose (R00956, EC 2.7.7.33). Catalysed by glucose-1-phosphate cytidylyltransferase: rfbF (J5J86_09120).
(2) CDP-glucose <=> CDP-4-dehydro-6-deoxy-D-glucose. CDP-glucose <=> CDP-4-dehydro-6-deoxy-D-glucose + H2O (R02426, EC 4.2.1.45). Catalysed by CDP-glucose 4,6-dehydratase: rfbG (J5J86_09125).
(3) CDP-4-dehydro-6-deoxy-D-glucose <=> CDP-4-dehydro-3,6-dideoxy-D-glucose. Reaction R03391 or R03392. No gene is listed for this step.
(4) CDP-4-dehydro-3,6-dideoxy-D-glucose <=> CDP-3,6-dideoxy-D-glucose. Reaction R04265. No gene is listed for this step.
(5) CDP-3,6-dideoxy-D-glucose <=> CDP-3,6-dideoxy-D-mannose (R04266, EC 5.1.3.10). Catalysed by CDP-paratose 2-epimerase: J5J86_15165.

UDP-MurNAc biosynthesis, anhMurNAc => UDP-MurNAc (module M00996, partly present)
(1) 1,6-Anhydro-N-acetyl-beta-muramate <=> N-Acetylmuramic acid 6-phosphate. ATP + 1,6-Anhydro-N-acetyl-beta-muramate + H2O <=> ADP + N-Acetylmuramic acid 6-phosphate (R12755, EC 2.7.1.170). Catalysed by anhydro-N-acetylmuramic acid kinase: J5J86_22740.
(2) N-Acetylmuramic acid 6-phosphate <=> N-Acetylmuramate. Reaction R11785. No gene is listed for this step.
(3) N-Acetylmuramate <=> N-Acetylmuramic acid alpha-1-phosphate. N-Acetylmuramate + ATP <=> N-Acetylmuramic acid alpha-1-phosphate + ADP (R11024, EC 2.7.1.221). Catalysed by N-acetylmuramate 1-kinase: tsaE (J5J86_20880).
(4) N-Acetylmuramic acid alpha-1-phosphate <=> UDP-N-acetylmuramate. N-Acetylmuramic acid alpha-1-phosphate + UTP <=> UDP-N-acetylmuramate + Diphosphate (R11025, EC 2.7.7.99). Catalysed by N-acetyl-alpha-D-muramate 1-phosphate uridylyltransferase: J5J86_20885.

C10-C20 isoprenoid biosynthesis, bacteria (module M00364, partly present)
(1) Dimethylallyl diphosphate + Isopentenyl diphosphate <=> Geranyl diphosphate. Dimethylallyl diphosphate + Isopentenyl diphosphate <=> Diphosphate + Geranyl diphosphate (R01658, EC 2.5.1.1). Catalysed by farnesyl diphosphate synthase: J5J86_07170.
(2) Geranyl diphosphate + Isopentenyl diphosphate <=> trans,trans-Farnesyl diphosphate. Geranyl diphosphate + Isopentenyl diphosphate <=> Diphosphate + trans,trans-Farnesyl diphosphate (R02003, EC 2.5.1.10). Catalysed by farnesyl diphosphate synthase: J5J86_07170.
(3) trans,trans-Farnesyl diphosphate + Isopentenyl diphosphate <=> Geranylgeranyl diphosphate. Reaction R02061. No gene is listed for this step.

Methionine degradation (module M00035, partly present)
(1) L-Methionine <=> S-Adenosyl-L-methionine. Orthophosphate + Diphosphate + S-Adenosyl-L-methionine <=> ATP + L-Methionine + H2O (R00177, EC 2.5.1.6). Catalysed by S-adenosylmethionine synthetase: metK (J5J86_07670).
(2) S-Adenosyl-L-methionine <=> S-Adenosyl-L-homocysteine. Reaction R04858. No gene is listed for this step.
(3) S-Adenosyl-L-homocysteine <=> L-Homocysteine. S-Adenosyl-L-homocysteine + H2O <=> Adenosine + L-Homocysteine (R00192, EC 3.13.2.1). Catalysed by adenosylhomocysteinase: J5J86_06020.
(4) L-Serine + L-Homocysteine <=> L-Cystathionine. Reaction R01290. No gene is listed for this step.

Polyamine biosynthesis, arginine => agmatine => putrescine => spermidine (module M00133, partly present)
(1) L-Arginine <=> Agmatine. L-Arginine <=> Agmatine + CO2 (R00566, EC 4.1.1.19). Catalysed by arginine decarboxylase: J5J86_01440.
(2) Agmatine <=> Putrescine. Agmatine + H2O <=> Putrescine + Urea (R01157, EC 3.5.3.11). Catalysed by agmatinase: speB (J5J86_08955), J5J86_22600.
(3) New starting compound: S-Adenosyl-L-methionine <=> S-Adenosylmethioninamine. Reaction R00178. No gene is listed for this step.
(4) S-Adenosylmethioninamine + Putrescine <=> Spermidine. Reaction R01920. No gene is listed for this step.

GABA biosynthesis, eukaryotes, putrescine => GABA (module M00135, partly present)
(1) Putrescine <=> N-Acetylputrescine. Reaction R01156. No gene is listed for this step.
(2) N-Acetylputrescine <=> N4-Acetylaminobutanal. N-Acetylputrescine + H2O + Oxygen <=> N4-Acetylaminobutanal + Ammonia + Hydrogen peroxide (R04025, EC 1.4.3.4). Catalysed by monoamine oxidase: J5J86_07045.
(3) N4-Acetylaminobutanal <=> 4-Acetamidobutanoate. N4-Acetylaminobutanal + NAD+ + H2O <=> 4-Acetamidobutanoate + NADH + H+ (R05050, EC 1.2.1.3). Catalysed by aldehyde dehydrogenase (NAD+): J5J86_10490, J5J86_17935.
(4) 4-Acetamidobutanoate <=> 4-Aminobutanoate. Reaction R01987. No gene is listed for this step.

Dimethylsulfoniopropionate (DMSP) degradation, demethylation pathway, DMSP => methanethiol (module M00990, partly present)
(1) S,S-Dimethyl-beta-propiothetin <=> 3-(Methylthio)propanoate. Reaction R10333. No gene is listed for this step.
(2) 3-(Methylthio)propanoate <=> 3-(Methylthio)propanoyl-CoA. ATP + 3-(Methylthio)propanoate + CoA <=> AMP + Diphosphate + 3-(Methylthio)propanoyl-CoA (R10820, EC 6.2.1.44). Catalysed by 3-(methylthio)propionyl---CoA ligase: J5J86_12725.
(3) 3-(Methylthio)propanoyl-CoA <=> 3-(Methylthio)acryloyl-CoA. 3-(Methylthio)propanoyl-CoA + Acceptor <=> 3-(Methylthio)acryloyl-CoA + Reduced acceptor (R11130, EC 1.3.99.41). Catalysed by 3-(methylsulfanyl)propanoyl-CoA dehydrogenase: J5J86_11575, J5J86_13085.
(4) 3-(Methylthio)acryloyl-CoA <=> Methanethiol + Acetaldehyde. Reaction R10936. No gene is listed for this step.

Further reactions
* (25R)-3alpha,7alpha,12alpha-Trihydroxy-5beta-cholestan-26-oyl-CoA <=> (25S)-3alpha,7alpha,12alpha-Trihydroxy-5beta-cholestan-26-oyl-CoA (R08734, EC 5.1.99.4). Catalysed by alpha-methylacyl-CoA racemase: J5J86_19765, J5J86_20255.
* (25R)-3alpha,7alpha-Dihydroxy-5beta-cholestanoyl-CoA <=> (25S)-3alpha,7alpha-Dihydroxy-5beta-cholestanoyl-CoA (R08739, EC 5.1.99.4). Catalysed by alpha-methylacyl-CoA racemase: J5J86_19765, J5J86_20255.
* Catechol <=> 2-Hydroxymuconate semialdehyde. Catechol + Oxygen <=> 2-Hydroxymuconate semialdehyde (R00816, EC 1.13.11.2). Catalysed by catechol 2,3-dioxygenase: J5J86_17220.
* 2-Hydroxymuconate <=> gamma-Oxalocrotonate (R03966, EC 5.3.2.6). Catalysed by 4-oxalocrotonate tautomerase: J5J86_01305, J5J86_06245.
* 4-Methylcatechol <=> 2-Hydroxy-5-methyl-cis,cis-muconic semialdehyde. 4-Methylcatechol + Oxygen <=> 2-Hydroxy-5-methyl-cis,cis-muconic semialdehyde (R05295, EC 1.13.11.2). Catalysed by catechol 2,3-dioxygenase: J5J86_17220.
* 2-Hydroxy-5-methyl-cis,cis-muconate <=> 2-Oxo-5-methyl-cis-muconate (R05389, EC 5.3.2.6). Catalysed by 4-oxalocrotonate tautomerase: J5J86_01305, J5J86_06245.
* 3-Oxo-OPC8-CoA <=> OPC6-CoA. OPC6-CoA + Acetyl-CoA <=> CoA + 3-Oxo-OPC8-CoA (R07891, EC 2.3.1.16). Catalysed by acetyl-CoA acyltransferase: J5J86_01070, J5J86_13095.
* 3-Oxo-OPC6-CoA <=> OPC4-CoA. OPC4-CoA + Acetyl-CoA <=> CoA + 3-Oxo-OPC6-CoA (R07895, EC 2.3.1.16). Catalysed by acetyl-CoA acyltransferase: J5J86_01070, J5J86_13095.
* 3-Oxo-OPC4-CoA <=> (+)-7-Isojasmonic acid CoA. (+)-7-Isojasmonic acid CoA + Acetyl-CoA <=> CoA + 3-Oxo-OPC4-CoA (R07899, EC 2.3.1.16). Catalysed by acetyl-CoA acyltransferase: J5J86_01070, J5J86_13095.
* 2-Oxoglutarate + Acetyl-CoA <=> (R)-2-Hydroxybutane-1,2,4-tricarboxylate. Acetyl-CoA + H2O + 2-Oxoglutarate <=> (R)-2-Hydroxybutane-1,2,4-tricarboxylate + CoA (R00271, EC 2.3.3.14). Catalysed by homocitrate synthase NifV: nifV (J5J86_02645).
* 2-Oxoglutarate <=> L-Glutamate. L-Glutamate + NADP+ + H2O <=> 2-Oxoglutarate + Ammonia + NADPH + H+ (R00248, EC 1.4.1.13). Catalysed by glutamate synthase (NADPH) large chain: gltB (J5J86_06210); glutamate synthase (NADPH) small chain: J5J86_06205.
* 5'-Methylthioadenosine <=> 5-Methylthio-D-ribose. 5'-Methylthioadenosine + H2O <=> Adenine + 5-Methylthio-D-ribose (R01401, EC 3.2.2.9). Catalysed by adenosylhomocysteine nucleosidase: J5J86_09885.
* 5-Methylthio-D-ribose <=> S-Methyl-5-thio-D-ribose 1-phosphate. ATP + 5-Methylthio-D-ribose <=> ADP + S-Methyl-5-thio-D-ribose 1-phosphate (R04143, EC 2.7.1.100). Catalysed by 5-methylthioribose kinase: mtnK (J5J86_14535).
* 5'-Methylthioadenosine <=> S-Methyl-5-thio-D-ribose 1-phosphate. 5'-Methylthioadenosine + Orthophosphate <=> Adenine + S-Methyl-5-thio-D-ribose 1-phosphate (R01402, EC 2.4.2.28). Catalysed by purine-nucleoside/S-methyl-5'-thioadenosine phosphorylase / adenosine deaminase: pgeF.
* Geranylgeranyl diphosphate <=> Prephytoene diphosphate. 2 Geranylgeranyl diphosphate <=> Diphosphate + Prephytoene diphosphate (R02065, EC 2.5.1.32). Catalysed by 15-cis-phytoene synthase: J5J86_16805.
* Prephytoene diphosphate <=> 15-cis-Phytoene. Prephytoene diphosphate <=> Diphosphate + 15-cis-Phytoene (R04218, EC 2.5.1.32). Catalysed by 15-cis-phytoene synthase: J5J86_16805.
* trans-Anhydromevalonate 5-phosphate <=> Isopentenyl phosphate. trans-Anhydromevalonate 5-phosphate <=> Isopentenyl phosphate + CO2 (R12895, EC 4.1.1.126). Catalysed by flavin prenyltransferase: J5J86_15475.
* Phosphoenolpyruvate <=> Pyruvate. ATP + Pyruvate <=> ADP + Phosphoenolpyruvate (R00200, EC 2.7.1.40). Catalysed by pyruvate kinase: pyk (J5J86_19285), pyk (J5J86_21920).
* (5S,6S)-6-Amino-5-hydroxycyclohexa-1,3-diene-1-carboxylate <=> (1R,6S)-6-Amino-5-oxocyclohex-2-ene-1-carboxylate (R09707, EC 5.3.3.17). Catalysed by trans-2,3-dihydro-3-hydroxyanthranilate isomerase: J5J86_16255.
* 5-Oxopentanoate <=> Glutarate. 5-Oxopentanoate + NAD+ + H2O <=> Glutarate + NADH + H+ (R02401, EC 1.2.1.20). Catalysed by succinate-semialdehyde dehydrogenase / glutarate-semialdehyde dehydrogenase: J5J86_15210, J5J86_19725, J5J86_21330, J5J86_22795.
* (S)-2-Hydroxyglutarate <=> 2-Oxoglutarate. (S)-2-Hydroxyglutarate + Quinone <=> 2-Oxoglutarate + Hydroquinone (R12217, EC 1.1.5.13). Catalysed by (S)-2-hydroxyglutarate dehydrogenase: lhgO (J5J86_19880).
* Glutaryl-CoA <=> Crotonoyl-CoA. Glutaryl-CoA + Electron-transferring flavoprotein <=> Crotonoyl-CoA + Reduced electron-transferring flavoprotein + CO2 (R02488, EC 1.3.8.6). Catalysed by glutaryl-CoA dehydrogenase: J5J86_13635.
* 2-Succinylbenzoyl-CoA <=> 1,4-Dihydroxy-2-naphthoyl-CoA. 2-Succinylbenzoyl-CoA <=> 1,4-Dihydroxy-2-naphthoyl-CoA + H2O (R07263, EC 4.1.3.36). Catalysed by naphthoate synthase: J5J86_20290.
* 2-Phosphoglycolate <=> Glycolate. 2-Phosphoglycolate + H2O <=> Glycolate + Orthophosphate (R01334, EC 3.1.3.18). Catalysed by phosphoglycolate phosphatase: J5J86_11880, J5J86_12755, gph (J5J86_13830).
* Glycolate + Oxygen <=> Glyoxylate + Hydrogen peroxide (R00475, EC 1.1.3.15). Catalysed by glycolate dehydrogenase FAD-linked subunit: J5J86_18410; glycolate dehydrogenase FAD-binding subunit: glcE (J5J86_18405); glycolate dehydrogenase iron-sulfur subunit: glcF (J5J86_18400).
* Hydroxypyruvate <=> D-Glycerate. D-Glycerate + NADP+ <=> Hydroxypyruvate + NADPH + H+ (R01392, EC 1.1.1.79, 1.1.1.81). Catalysed by glyoxylate/hydroxypyruvate reductase: J5J86_16360.
* D-Ribulose 1-phosphate <=> Glycerone phosphate. D-Ribulose 1-phosphate <=> Glycerone phosphate + Glycolaldehyde (R12696, EC 4.1.2.17). Catalysed by L-fuculose-phosphate aldolase: J5J86_14515.
* Demethylmenaquinol <=> Menaquinol. Demethylmenaquinol + S-Adenosyl-L-methionine <=> Menaquinol + S-Adenosyl-L-homocysteine (R09736, EC 2.1.1.163). Catalysed by demethylmenaquinone methyltransferase / 2-methoxy-6-polyprenyl-1,4-benzoquinol methylase: ubiE.
* D-Xylulose <=> D-Xylulose 5-phosphate. ATP + D-Xylulose <=> ADP + D-Xylulose 5-phosphate (R01639, EC 2.7.1.17). Catalysed by xylulokinase: xylB (J5J86_00500).
* trans-Cinnamate <=> cis-3-(3-Carboxyethenyl)-3,5-cyclohexadiene-1,2-diol. trans-Cinnamate + Oxygen + NADH + H+ <=> cis-3-(3-Carboxyethenyl)-3,5-cyclohexadiene-1,2-diol + NAD+ (R06783, EC 1.14.12.19). Catalysed by 3-phenylpropionate/trans-cinnamate dioxygenase ferredoxin reductase component: J5J86_14905.
* trans-3-Hydroxycinnamate <=> trans-2,3-Dihydroxycinnamate. trans-3-Hydroxycinnamate + Oxygen + NADH + H+ <=> trans-2,3-Dihydroxycinnamate + H2O + NAD+ (R06787, EC 1.14.13.127). Catalysed by 3-(3-hydroxy-phenyl)propionate hydroxylase: J5J86_14460, J5J86_22345.
* Coproporphyrin III <=> Fe-coproporphyrin III. Fe-coproporphyrin III + 2 H+ <=> Coproporphyrin III + Fe2+ (R11329, EC 4.99.1.9). Catalysed by protoporphyrin/coproporphyrin ferrochelatase: J5J86_13445.
* (Z)-But-2-ene-1,2,3-tricarboxylate <=> (2S,3R)-3-Hydroxybutane-1,2,3-tricarboxylate. (2S,3R)-3-Hydroxybutane-1,2,3-tricarboxylate <=> (Z)-But-2-ene-1,2,3-tricarboxylate + H2O (R04425, EC 4.2.1.99). Catalysed by aconitate hydratase A / 2-methylisocitrate dehydratase: acnA.
* Oxaloacetate <=> L-Aspartate. L-Aspartate + 2-Oxoglutarate <=> Oxaloacetate + L-Glutamate (R00355, EC 2.6.1.1). Catalysed by aspartate aminotransferase: J5J86_15280, J5J86_23795.
* CO2 <=> Formylmethanofuran. Formylmethanofuran + 2 Oxidized ferredoxin + H2O <=> Methanofuran + 2 Reduced ferredoxin + CO2 + 2 H+ (R03015, EC 1.2.7.12). Catalysed by formylmethanofuran dehydrogenase subunit A: J5J86_17175; formylmethanofuran dehydrogenase subunit B: J5J86_17170; formylmethanofuran dehydrogenase subunit C: J5J86_17185.
* Formylmethanofuran <=> 5-Formyl-5,6,7,8-tetrahydromethanopterin. Formylmethanofuran + 5,6,7,8-Tetrahydromethanopterin <=> Methanofuran + 5-Formyl-5,6,7,8-tetrahydromethanopterin (R03390, EC 2.3.1.101). Catalysed by formylmethanofuran--tetrahydromethanopterin N-formyltransferase: fhcD (J5J86_17180).
* 5-Formyl-5,6,7,8-tetrahydromethanopterin <=> 5,10-Methenyltetrahydromethanopterin. 5,10-Methenyltetrahydromethanopterin + H2O <=> 5-Formyl-5,6,7,8-tetrahydromethanopterin + H+ (R03464, EC 3.5.4.27). Catalysed by methenyltetrahydromethanopterin cyclohydrolase: J5J86_23720.
* Glycine <=> 5-Aminolevulinate. Succinyl-CoA + Glycine <=> 5-Aminolevulinate + CoA + CO2 (R00830, EC 2.3.1.37). Catalysed by 5-aminolevulinate synthase: hemA (J5J86_01915).
* Sirohydrochlorin <=> Siroheme. Siroheme + 2 H+ <=> Fe2+ + Sirohydrochlorin (R02864, EC 4.99.1.4). Catalysed by uroporphyrin-III C-methyltransferase / precorrin-2 dehydrogenase / sirohydrochlorin ferrochelatase: cobA.
* N-Acetyl-L-citrulline <=> L-Citrulline. N-Acetyl-L-citrulline + H2O <=> Acetate + L-Citrulline (R09107, EC 3.5.1.16). Catalysed by acetylornithine deacetylase: J5J86_05080.
* Indoleglycerol phosphate <=> Indole. Indoleglycerol phosphate <=> Indole + D-Glyceraldehyde 3-phosphate (R02340, EC 4.2.1.20). Catalysed by tryptophan synthase alpha chain: trpA; tryptophan synthase beta chain: trpB.
* Nitrogen <=> Ammonia. 16 ATP + Nitrogen + 8 Reduced ferredoxin + 8 H+ + 16 H2O <=> 16 Orthophosphate + 16 ADP + 8 Oxidized ferredoxin + 2 Ammonia + Hydrogen (R05185, EC 1.18.6.1). Catalysed by nitrogenase molybdenum-iron protein alpha chain: nifD (J5J86_03795); nitrogenase iron protein NifH: nifH (J5J86_03790); nitrogenase molybdenum-iron protein beta chain: nifK (J5J86_03800).
* Acetate <=> Acetyl-CoA. ATP + Acetate + CoA <=> AMP + Diphosphate + Acetyl-CoA (R00235, EC 6.2.1.1). Catalysed by acetyl-CoA synthetase: J5J86_08575, J5J86_18690, acs (J5J86_20335), J5J86_23770.
* L-Gulonate <=> L-Gulono-1,4-lactone. L-Gulono-1,4-lactone + H2O <=> L-Gulonate (R02933, EC 3.1.1.17). Catalysed by gluconolactonase: J5J86_15635.
* 2-Amino-3-carboxymuconate semialdehyde <=> 2-Aminomuconate semialdehyde. 2-Amino-3-carboxymuconate semialdehyde <=> 2-Aminomuconate semialdehyde + CO2 (R04323, EC 4.1.1.45). Catalysed by aminocarboxymuconate-semialdehyde decarboxylase: J5J86_15510, J5J86_21635.
* 5,10-Methylenetetrahydrofolate <=> 5-Methyltetrahydrofolate. 5-Methyltetrahydrofolate + NAD+ <=> 5,10-Methylenetetrahydrofolate + NADH + H+ (R07168, EC 1.5.1.54). Catalysed by methylenetetrahydrofolate reductase (NADH): metF (J5J86_20495).
* 2-trans,6-trans-Farnesal <=> Farnesoic acid. 2-trans,6-trans-Farnesal + NAD+ + H2O <=> Farnesoic acid + NADH + H+ (R08146, EC 1.2.1.3). Catalysed by aldehyde dehydrogenase (NAD+): J5J86_10490, J5J86_17935.
* 4-Imidazolone-5-propanoate <=> N-Formimino-L-glutamate. 4-Imidazolone-5-propanoate + H2O <=> N-Formimino-L-glutamate (R02288, EC 3.5.2.7). Catalysed by imidazolonepropionase: hutI (J5J86_15320).
* (S)-Malate <=> Glyoxylate. (S)-Malate + CoA <=> Acetyl-CoA + H2O + Glyoxylate (R00472, EC 2.3.3.9). Catalysed by malate synthase: J5J86_16735.
* Urate <=> 5-Hydroxyisourate. Urate + NADH + H+ + Oxygen <=> 5-Hydroxyisourate + NAD+ + H2O (R09514, EC 1.14.13.113). Catalysed by FAD-dependent urate hydroxylase: J5J86_10785.
* 5-Hydroxyisourate <=> 5-Hydroxy-2-oxo-4-ureido-2,5-dihydro-1H-imidazole-5-carboxylate. 5-Hydroxyisourate + H2O <=> 5-Hydroxy-2-oxo-4-ureido-2,5-dihydro-1H-imidazole-5-carboxylate (R06601, EC 3.5.2.17). Catalysed by 5-hydroxyisourate hydrolase: uraH (J5J86_11195).
* (S)-Allantoin <=> Allantoate. (S)-Allantoin + H2O <=> Allantoate (R02425, EC 3.5.2.5). Catalysed by allantoinase: puuE (J5J86_11200).
* L-Threonine <=> 2-Oxobutanoate. L-Threonine <=> 2-Oxobutanoate + Ammonia (R00996, EC 4.3.1.19). Catalysed by threonine dehydratase: J5J86_01270, J5J86_11950, J5J86_16520.
* S-Adenosyl-L-homocysteine <=> S-Ribosyl-L-homocysteine. S-Adenosyl-L-homocysteine + H2O <=> S-Ribosyl-L-homocysteine + Adenine (R00194, EC 3.2.2.9). Catalysed by adenosylhomocysteine nucleosidase: J5J86_09885.
* 7,8-Dihydroneopterin 3'-triphosphate <=> 6-Pyruvoyltetrahydropterin. 7,8-Dihydroneopterin 3'-triphosphate <=> 6-Pyruvoyltetrahydropterin + Triphosphate (R04286, EC 4.2.3.12). Catalysed by 6-pyruvoyltetrahydropterin/6-carboxytetrahydropterin synthase: queD.
* Ammonia <=> L-Glutamine. ATP + L-Glutamate + Ammonia <=> ADP + Orthophosphate + L-Glutamine (R00253, EC 6.3.1.2). Catalysed by glutamine synthetase: glnT (J5J86_00945), J5J86_04470, glnA (J5J86_17405), J5J86_18810, J5J86_20050.
* Phosphoenolpyruvate <=> (2R)-O-Phospho-3-sulfolactate. (2R)-O-Phospho-3-sulfolactate <=> Sulfite + Phosphoenolpyruvate (R07476, EC 4.4.1.19). Catalysed by phosphosulfolactate synthase: J5J86_10540.
* (2R)-3-Sulfolactate <=> 3-Sulfopyruvate. (2R)-3-Sulfolactate + NAD+ <=> 3-Sulfopyruvate + NADH + H+ (R07136, EC 1.1.1.37). Catalysed by malate dehydrogenase: mdh, J5J86_22935.
* L-Tyrosine <=> 3-(4-Hydroxyphenyl)pyruvate. L-Tyrosine + 2-Oxoglutarate <=> 3-(4-Hydroxyphenyl)pyruvate + L-Glutamate (R00734, EC 2.6.1.1, 2.6.1.9). Catalysed by aspartate aminotransferase: J5J86_15280, J5J86_23795; histidinol-phosphate aminotransferase: J5J86_07655, J5J86_12615.
* Propanoyl-CoA <=> Propenoyl-CoA. Electron-transferring flavoprotein + Propanoyl-CoA <=> Reduced electron-transferring flavoprotein + Propenoyl-CoA (R04432, EC 1.3.8.1). Catalysed by butyryl-CoA dehydrogenase: J5J86_19760.
* 3-Oxopropanoate <=> Acetyl-CoA. 3-Oxopropanoate + CoA + NAD+ <=> Acetyl-CoA + CO2 + NADH + H+ (R00705, EC 1.2.1.18, 1.2.1.27). Catalysed by malonate-semialdehyde dehydrogenase (acetylating) / methylmalonate-semialdehyde dehydrogenase: J5J86_11210, J5J86_18720.
* 3-Oxopropanoate <=> Acetyl-CoA. 3-Oxopropanoate + CoA + NADP+ <=> Acetyl-CoA + CO2 + NADPH + H+ (R00706, EC 1.2.1.18). Catalysed by malonate-semialdehyde dehydrogenase (acetylating) / methylmalonate-semialdehyde dehydrogenase: J5J86_11210, J5J86_18720.
* O-Phospho-L-homoserine <=> L-Threonine. O-Phospho-L-homoserine + H2O <=> L-Threonine + Orthophosphate (R01466, EC 4.2.3.1). Catalysed by threonine synthase: J5J86_01835, J5J86_17655.
* 2-Hydroxy-5-carboxymethylmuconate semialdehyde <=> 5-Carboxymethyl-2-hydroxymuconate. 2-Hydroxy-5-carboxymethylmuconate semialdehyde + NAD+ + H2O <=> 5-Carboxymethyl-2-hydroxymuconate + NADH + H+ (R04418, EC 1.2.1.60). Catalysed by 5-carboxymethyl-2-hydroxymuconic-semialdehyde dehydrogenase: hpaE (J5J86_14850).
* 5-Carboxymethyl-2-hydroxymuconate <=> 5-Carboxy-2-oxohept-3-enedioate (R04379, EC 5.3.3.10). Catalysed by 5-carboxymethyl-2-hydroxymuconate isomerase: J5J86_14855.
* D-Galacturonate <=> D-Tagaturonate (R01983, EC 5.3.1.12). Catalysed by glucuronate isomerase: uxaC.
* (Z)-3-Ureidoacrylate peracid <=> (Z)-3-Peroxyaminoacrylate. (Z)-3-Ureidoacrylate peracid + H2O <=> (Z)-3-Peroxyaminoacrylate + Carbamate (R09947, EC 3.5.1.110). Catalysed by ureidoacrylate peracid hydrolase: J5J86_21695.
* 3-Aminopropanal <=> beta-Alanine. 3-Aminopropanal + NAD+ + H2O <=> beta-Alanine + NADH + H+ (R00904, EC 1.2.1.3). Catalysed by aldehyde dehydrogenase (NAD+): J5J86_10490, J5J86_17935.
* 8-Amino-7-(carboxyamino)nonanoate <=> Dethiobiotin. 8-Amino-7-(carboxyamino)nonanoate + ATP <=> Dethiobiotin + ADP + Orthophosphate (R12934, EC 6.3.3.3). Catalysed by dethiobiotin synthetase: bioD.
* UDP-2-acetamido-2-deoxy-alpha-D-ribo-hex-3-uluronate <=> UDP-2-acetamido-3-amino-2,3-dideoxy-alpha-D-glucuronate. UDP-2-acetamido-2-deoxy-alpha-D-ribo-hex-3-uluronate + L-Glutamate <=> UDP-2-acetamido-3-amino-2,3-dideoxy-alpha-D-glucuronate + 2-Oxoglutarate (R10141, EC 2.6.1.98). Catalysed by UDP-2-acetamido-2-deoxy-ribo-hexuluronate aminotransferase: J5J86_16085.
* 1D-myo-Inositol 3-phosphate <=> myo-Inositol. 1D-myo-Inositol 3-phosphate + H2O <=> myo-Inositol + Orthophosphate (R01187, EC 3.1.3.25). Catalysed by myo-inositol-1(or 4)-monophosphatase: J5J86_06555, J5J86_08810.
* gamma-Glutamyl-gamma-aminobutyraldehyde <=> 4-(L-gamma-Glutamylamino)butanoate. gamma-Glutamyl-gamma-aminobutyraldehyde + NAD+ + H2O <=> 4-(L-gamma-Glutamylamino)butanoate + NADH + H+ (R07417, EC 1.2.1.99). Catalysed by 4-(gamma-glutamylamino)butanal dehydrogenase: J5J86_05535, J5J86_15390, J5J86_23850.
* gamma-Glutamyl-gamma-aminobutyraldehyde <=> 4-(L-gamma-Glutamylamino)butanoate. gamma-Glutamyl-gamma-aminobutyraldehyde + NADP+ + H2O <=> 4-(L-gamma-Glutamylamino)butanoate + NADPH + H+ (R07418, EC 1.2.1.99). Catalysed by 4-(gamma-glutamylamino)butanal dehydrogenase: J5J86_05535, J5J86_15390, J5J86_23850.
* UDP-alpha-D-galactose <=> UDP-glucose. UDP-glucose <=> UDP-alpha-D-galactose (R00291, EC 5.1.3.2). Catalysed by UDP-glucose 4-epimerase: galE (J5J86_20440).
* 1-Acyl-sn-glycerol 3-phosphate <=> Phosphatidate. Phosphatidate + CoA <=> 1-Acyl-sn-glycerol 3-phosphate + Acyl-CoA (R02241, EC 2.3.1.51). Catalysed by 1-acyl-sn-glycerol-3-phosphate acyltransferase: J5J86_08395.
* 1-Pyrroline-4-hydroxy-2-carboxylate <=> 2,5-Dioxopentanoate. 1-Pyrroline-4-hydroxy-2-carboxylate + H2O <=> 2,5-Dioxopentanoate + Ammonia (R02280, EC 3.5.4.22). Catalysed by 1-pyrroline-4-hydroxy-2-carboxylate deaminase: J5J86_06685.
* 2,5-Dioxopentanoate <=> 2-Oxoglutarate. 2,5-Dioxopentanoate + NADP+ + H2O <=> 2-Oxoglutarate + NADPH + H+ (R00264, EC 1.2.1.3). Catalysed by aldehyde dehydrogenase (NAD+): J5J86_10490, J5J86_17935.
* (S)-1-Pyrroline-5-carboxylate <=> L-Proline. L-Proline + NAD+ <=> (S)-1-Pyrroline-5-carboxylate + NADH + H+ (R01248, EC 1.5.1.2). Catalysed by pyrroline-5-carboxylate reductase: J5J86_11310.
* D-glycero-alpha-D-manno-Heptose 1,7-bisphosphate <=> D-glycero-alpha-D-manno-Heptose 1-phosphate. D-glycero-alpha-D-manno-Heptose 1,7-bisphosphate + H2O <=> D-glycero-alpha-D-manno-Heptose 1-phosphate + Orthophosphate (R09771, EC 3.1.3.83). Catalysed by D-glycero-D-manno-heptose 1,7-bisphosphate phosphatase: J5J86_16555.
* Prephenate <=> Phenylpyruvate. Prephenate <=> Phenylpyruvate + H2O + CO2 (R01373, EC 4.2.1.51). Catalysed by prephenate dehydratase: J5J86_07315.
* Phenylpyruvate <=> L-Phenylalanine. L-Phenylalanine + 2-Oxoglutarate <=> Phenylpyruvate + L-Glutamate (R00694, EC 2.6.1.1, 2.6.1.9). Catalysed by aspartate aminotransferase: J5J86_15280, J5J86_23795; histidinol-phosphate aminotransferase: J5J86_07655, J5J86_12615.
* Prephenate <=> 3-(4-Hydroxyphenyl)pyruvate. Prephenate + NAD+ <=> 3-(4-Hydroxyphenyl)pyruvate + CO2 + NADH + H+ (R01728, EC 1.3.1.12). Catalysed by cyclohexadieny/prephenate dehydrogenase: J5J86_07660.
* Succinate semialdehyde <=> Succinate. Succinate semialdehyde + NAD+ + H2O <=> Succinate + NADH + H+ (R00713, EC 1.2.1.16). Catalysed by succinate-semialdehyde dehydrogenase / glutarate-semialdehyde dehydrogenase: J5J86_15210, J5J86_19725, J5J86_21330, J5J86_22795.
* Succinate semialdehyde <=> Succinate. Succinate semialdehyde + NADP+ + H2O <=> Succinate + NADPH + H+ (R00714, EC 1.2.1.16, 1.2.1.79). Catalysed by succinate-semialdehyde dehydrogenase / glutarate-semialdehyde dehydrogenase: J5J86_15210, J5J86_19725, J5J86_21330, J5J86_22795.
* L-Arogenate <=> L-Tyrosine. L-Arogenate + NAD+ <=> L-Tyrosine + CO2 + NADH + H+ (R00732, EC 1.3.1.43). Catalysed by cyclohexadieny/prephenate dehydrogenase: J5J86_07660.
* L-Arogenate <=> L-Phenylalanine. L-Arogenate <=> L-Phenylalanine + H2O + CO2 (R00691, EC 4.2.1.51). Catalysed by prephenate dehydratase: J5J86_07315.
* UDP-glucuronate <=> UDP-D-xylose. UDP-glucuronate <=> UDP-D-xylose + CO2 (R01384, EC 4.1.1.35). Catalysed by UDP-glucuronate decarboxylase: J5J86_15135.
* L-Ornithine <=> Putrescine. L-Ornithine <=> Putrescine + CO2 (R00670, EC 4.1.1.17). Catalysed by ornithine decarboxylase: J5J86_01920, J5J86_23815.
* Nitrate <=> Nitrite. Nitrate + Hydroquinone <=> Nitrite + Quinone + H2O (R09497, EC 1.7.5.1). Catalysed by nitrate reductase / nitrite oxidoreductase, alpha subunit: J5J86_03365; nitrate reductase / nitrite oxidoreductase, beta subunit: narH; nitrate reductase gamma subunit: narI.
* Starch <=> D-Glucose 1-phosphate. Starch + Orthophosphate <=> Amylose + D-Glucose 1-phosphate (R02111, EC 2.4.1.1). Catalysed by 4-alpha-glucanotransferase: malQ (J5J86_05950).
* D-Glucose 1-phosphate <=> D-Glucose 6-phosphate (R08639, EC 5.4.2.2). Catalysed by phosphomannomutase / phosphoglucomutase: J5J86_03730.
* Thiosulfate <=> Tetrathionate. 2 Thiosulfate + 2 Ferricytochrome c <=> Tetrathionate + 2 Ferrocytochrome c (R00029, EC 1.8.2.2). Catalysed by thiosulfate dehydrogenase: J5J86_04825, J5J86_21325.
* UDP-N-acetyl-alpha-D-glucosamine <=> UDP-N-acetyl-D-mannosamine (R00420, EC 5.1.3.14). Catalysed by UDP-N-acetylglucosamine 2-epimerase (non-hydrolysing): wecB (J5J86_18525).
* Hexadecanoic acid <=> Palmitoyl-CoA. ATP + Hexadecanoic acid + CoA <=> AMP + Palmitoyl-CoA + Diphosphate (R01280, EC 6.2.1.3). Catalysed by long-chain-fatty-acid---CoA ligase: J5J86_01145, J5J86_04715, J5J86_08565, J5J86_13110.
* Ubiquinone + NADH + H+ => Ubiquinol + NAD+. Ubiquinone + NADH + H+ + 4 H+ <=> Ubiquinol + NAD+ + 4 H+ (R11945, EC 7.1.1.2). Catalysed by NADH-quinone oxidoreductase subunit A: J5J86_23485; NADH-quinone oxidoreductase subunit B: J5J86_23480; NADH-quinone oxidoreductase subunit C: J5J86_23475; NADH-quinone oxidoreductase subunit D: J5J86_23470; NADH-quinone oxidoreductase subunit E: nuoE (J5J86_23460); NADH-quinone oxidoreductase subunit F: nuoF (J5J86_23455); NADH-quinone oxidoreductase subunit G: J5J86_23445; NADH-quinone oxidoreductase subunit H: nuoH (J5J86_23440); NADH-quinone oxidoreductase subunit I: nuoI (J5J86_23435); NADH-quinone oxidoreductase subunit J: J5J86_23430; NADH-quinone oxidoreductase subunit K: nuoK (J5J86_23425); NADH-quinone oxidoreductase subunit L: nuoL (J5J86_23420); NADH-quinone oxidoreductase subunit M: J5J86_23415; NADH-quinone oxidoreductase subunit N: nuoN (J5J86_23410).
* D-Ribose 5-phosphate <=> 5-Phospho-alpha-D-ribose 1-diphosphate. ATP + D-Ribose 5-phosphate <=> AMP + 5-Phospho-alpha-D-ribose 1-diphosphate (R01049, EC 2.7.6.1). Catalysed by ribose-phosphate pyrophosphokinase: J5J86_11345.
* 2-Oxoadipate <=> Glutaryl-CoA. 2-Oxoadipate + CoA + NAD+ <=> Glutaryl-CoA + CO2 + NADH + H+ (R01933, EC 1.2.1.-). Catalysed by dihydrolipoyl dehydrogenase: J5J86_11385, lpdA; 2-oxoglutarate dehydrogenase E2 component (dihydrolipoamide succinyltransferase): odhB.
